Ether lipid metabolism in Burkholderia pseudomallei (strain 1106a)
Subsystem of Path2Models BMID000000140628, a genome-scale metabolic model of Burkholderia pseudomallei (strain 1106a). It holds 2 reactions and 7 genes.
The model assigns no subsystems; reactions are grouped by the KEGG pathway of their KEGG reaction, so a group may be only a fragment of its pathway. Arrows are two-way because the pipeline did not curate directions.

1. Plasmenylethanolamine ethanolamine phosphohydrolase, EC 3.1.4.3
   H(+) + phosphoethanolamine + 1-O-(alk-1-enyl)-2-O-acylglycerol ⇌ 1-(alk-1-enyl)-2-acyl-sn-glycero-3-phosphoethanolamine + H2O  (intracellular)
   Genes: BURPS1106A_0372 or BURPS1106A_1648 or BURPS1106A_1812 or BURPS1106A_2804 or BURPS1106A_A0091 or BURPS1106A_A1043 or BURPS1106A_A1778
   KEGG R07381

2. R07384, EC 2.7.8.1
   H(+) + 1-(alk-1-enyl)-2-acyl-sn-glycero-3-phosphoethanolamine + CMP ⇌ 1-O-(alk-1-enyl)-2-O-acylglycerol + CDP-ethanolamine(1-)  (intracellular)
   Genes: BURPS1106A_0372 or BURPS1106A_1648 or BURPS1106A_1812 or BURPS1106A_2804 or BURPS1106A_A0091 or BURPS1106A_A1043 or BURPS1106A_A1778
   KEGG R07384